AGORA2 Escherichia coli H397: Transport, periplasmatic (part 5 of 5)
Organism: Escherichia coli H397
1135 reactions.

919. SKF 96990 Glucuronide diffusion extracellular to periplasm
   SKF 96990 Glucuronide [extracellular space] <=> SKF 96990 Glucuronide [periplasm]

920. Glucuronate transport in via proton symport SKF 96990 Glucuronide, periplasmatic
   H+ [periplasm] + SKF 96990 Glucuronide [periplasm] => H+ [cytosol] + SKF 96990 Glucuronide [cytosol]

921. beta-glucuronidase reaction product export SKF 96990, periplasmatic
   SKF 96990 [cytosol] => SKF 96990 [periplasm]

922. SKF 96990 diffusion extracellular to periplasm
   SKF 96990 [extracellular space] <=> SKF 96990 [periplasm]

923. SKF 89124 Glucuronide diffusion extracellular to periplasm
   SKF 89124 Glucuronide [extracellular space] <=> SKF 89124 Glucuronide [periplasm]

924. Glucuronate transport in via proton symport SKF 89124 Glucuronide, periplasmatic
   H+ [periplasm] + SKF 89124 Glucuronide [periplasm] => H+ [cytosol] + SKF 89124 Glucuronide [cytosol]

925. beta-glucuronidase reaction product export Hydroxy Ropinirole, periplasmatic
   Hydroxy Ropinirole [cytosol] => Hydroxy Ropinirole [periplasm]

926. Hydroxy Ropinirole diffusion extracellular to periplasm
   Hydroxy Ropinirole [extracellular space] <=> Hydroxy Ropinirole [periplasm]

927. rosuvastatin-glucuronide diffusion extracellular to periplasm
   rosuvastatin-glucuronide [extracellular space] <=> rosuvastatin-glucuronide [periplasm]

928. Glucuronate transport in via proton symport rosuvastatin-glucuronide, periplasmatic
   H+ [periplasm] + rosuvastatin-glucuronide [periplasm] => H+ [cytosol] + rosuvastatin-glucuronide [cytosol]

929. beta-glucuronidase reaction product export rosuvastatin, periplasmatic
   rosuvastatin [cytosol] => rosuvastatin [periplasm]

930. rosuvastatin diffusion extracellular to periplasm
   rosuvastatin [extracellular space] <=> rosuvastatin [periplasm]

931. R-6-Hydroxywarfarin Glucuronate diffusion extracellular to periplasm
   R-6-Hydroxywarfarin Glucuronate [extracellular space] <=> R-6-Hydroxywarfarin Glucuronate [periplasm]

932. Glucuronate transport in via proton symport R-6-Hydroxywarfarin Glucuronate, periplasmatic
   R-6-Hydroxywarfarin Glucuronate [periplasm] + H+ [periplasm] => R-6-Hydroxywarfarin Glucuronate [cytosol] + H+ [cytosol]

933. beta-glucuronidase reaction product export R-6-Hydroxywarfarin, periplasmatic
   R-6-Hydroxywarfarin [cytosol] => R-6-Hydroxywarfarin [periplasm]

934. R-6-Hydroxywarfarin diffusion extracellular to periplasm
   R-6-Hydroxywarfarin [extracellular space] <=> R-6-Hydroxywarfarin [periplasm]

935. R-7-Hydroxy Warfarin Glucuronate diffusion extracellular to periplasm
   R-7-Hydroxy Warfarin Glucuronate [extracellular space] <=> R-7-Hydroxy Warfarin Glucuronate [periplasm]

936. Glucuronate transport in via proton symport R-7-Hydroxy Warfarin Glucuronate, periplasmatic
   R-7-Hydroxy Warfarin Glucuronate [periplasm] + H+ [periplasm] => R-7-Hydroxy Warfarin Glucuronate [cytosol] + H+ [cytosol]

937. beta-glucuronidase reaction product export R-7-Hydroxywarfarin, periplasmatic
   R-7-Hydroxywarfarin [cytosol] => R-7-Hydroxywarfarin [periplasm]

938. R-7-Hydroxywarfarin diffusion extracellular to periplasm
   R-7-Hydroxywarfarin [extracellular space] <=> R-7-Hydroxywarfarin [periplasm]

939. R-8-Hydroxywarfarin Glucuronate diffusion extracellular to periplasm
   R-8-Hydroxywarfarin Glucuronate [extracellular space] <=> R-8-Hydroxywarfarin Glucuronate [periplasm]

940. Glucuronate transport in via proton symport R-8-Hydroxywarfarin Glucuronate, periplasmatic
   R-8-Hydroxywarfarin Glucuronate [periplasm] + H+ [periplasm] => R-8-Hydroxywarfarin Glucuronate [cytosol] + H+ [cytosol]

941. beta-glucuronidase reaction product export R-8-Hydroxywarfarin, periplasmatic
   R-8-Hydroxywarfarin [cytosol] => R-8-Hydroxywarfarin [periplasm]

942. R-8-Hydroxywarfarin diffusion extracellular to periplasm
   R-8-Hydroxywarfarin [extracellular space] <=> R-8-Hydroxywarfarin [periplasm]

943. Salicin diffusion extracellular to periplasm
   Salicin [extracellular space] <=> Salicin [periplasm]

944. salicin transport via PEP:Pyr PTS, periplasmatic
   Phosphoenolpyruvate [cytosol] + Salicin [periplasm] => Pyruvate [cytosol] + Salicin 6-phosphate [cytosol]

945. D-glucitol diffusion extracellular to periplasm
   D-glucitol [extracellular space] <=> D-glucitol [periplasm]

946. D sorbitol transport via PEPPyr PTS, periplasmatic
   Phosphoenolpyruvate [cytosol] + D-glucitol [periplasm] => Pyruvate [cytosol] + D-Sorbitol 6-phosphate [cytosol]

947. beta-glucuronidase reaction product export Sb-611855 (Intermediate Of M3), periplasmatic
   Sb-611855 (Intermediate Of M3) [cytosol] => Sb-611855 (Intermediate Of M3) [periplasm]

948. Sb-611855 (Intermediate Of M3) diffusion extracellular to periplasm
   Sb-611855 (Intermediate Of M3) [extracellular space] <=> Sb-611855 (Intermediate Of M3) [periplasm]

949. beta-glucuronidase reaction product export Sb_Y (Intermediate Of M4), periplasmatic
   Sb_Y (Intermediate Of M4) [cytosol] => Sb_Y (Intermediate Of M4) [periplasm]

950. Sb_Y (Intermediate Of M4) diffusion extracellular to periplasm
   Sb_Y (Intermediate Of M4) [extracellular space] <=> Sb_Y (Intermediate Of M4) [periplasm]

951. SCH 488128 diffusion extracellular to periplasm
   SCH 488128 [extracellular space] <=> SCH 488128 [periplasm]

952. Glucuronate transport in via proton symport SCH 488128, periplasmatic
   H+ [periplasm] + SCH 488128 [periplasm] => H+ [cytosol] + SCH 488128 [cytosol]

953. SCH 57871 Glucuronide diffusion extracellular to periplasm
   SCH 57871 Glucuronide [extracellular space] <=> SCH 57871 Glucuronide [periplasm]

954. Glucuronate transport in via proton symport SCH 57871 Glucuronide, periplasmatic
   H+ [periplasm] + SCH 57871 Glucuronide [periplasm] => H+ [cytosol] + SCH 57871 Glucuronide [cytosol]

955. beta-glucuronidase reaction product export SCH 57871, periplasmatic
   SCH 57871 [cytosol] => SCH 57871 [periplasm]

956. SCH 57871 diffusion extracellular to periplasm
   SCH 57871 [extracellular space] <=> SCH 57871 [periplasm]

957. selenite diffusion extracellular to periplasm
   selenite [extracellular space] <=> selenite [periplasm]

958. selenate diffusion extracellular to periplasm
   selenate [extracellular space] <=> selenate [periplasm]

959. D-serine diffusion extracellular to periplasm
   D-serine [extracellular space] <=> D-serine [periplasm]

960. d_Serine transport via proton symport, periplasmatic
   H+ [periplasm] + D-serine [periplasm] <=> H+ [cytosol] + D-serine [cytosol]

961. L-serine diffusion extracellular to periplasm
   L-serine [extracellular space] <=> L-serine [periplasm]

962. Major Facilitator (Mfs) Tcdb:2.A.18.8.1, periplasmatic
   H+ [periplasm] + L-serine [periplasm] => H+ [cytosol] + L-serine [cytosol]

963. Major Facilitator (Mfs) Tcdb:2.A.1.44.1, periplasmatic
   L-serine [periplasm] <=> L-serine [cytosol]

964. Nw 1689 Acyl Glucuronide diffusion extracellular to periplasm
   Nw 1689 Acyl Glucuronide [extracellular space] <=> Nw 1689 Acyl Glucuronide [periplasm]

965. Glucuronate transport in via proton symport Nw 1689 Acyl Glucuronide, periplasmatic
   H+ [periplasm] + Nw 1689 Acyl Glucuronide [periplasm] => H+ [cytosol] + Nw 1689 Acyl Glucuronide [cytosol]

966. beta-glucuronidase reaction product export Nw 1689 (N-Dealkylated Safinamide), periplasmatic
   Nw 1689 (N-Dealkylated Safinamide) [cytosol] => Nw 1689 (N-Dealkylated Safinamide) [periplasm]

967. Nw 1689 (N-Dealkylated Safinamide) diffusion extracellular to periplasm
   Nw 1689 (N-Dealkylated Safinamide) [extracellular space] <=> Nw 1689 (N-Dealkylated Safinamide) [periplasm]

968. Sulfathiazole Glucuronide diffusion extracellular to periplasm
   Sulfathiazole Glucuronide [extracellular space] <=> Sulfathiazole Glucuronide [periplasm]

969. Glucuronate transport in via proton symport Sulfathiazole Glucuronide, periplasmatic
   H+ [periplasm] + Sulfathiazole Glucuronide [periplasm] => H+ [cytosol] + Sulfathiazole Glucuronide [cytosol]

970. beta-glucuronidase reaction product export Sulfathiazole, periplasmatic
   Sulfathiazole [cytosol] => Sulfathiazole [periplasm]

971. Sulfathiazole diffusion extracellular to periplasm
   Sulfathiazole [extracellular space] <=> Sulfathiazole [periplasm]

972. Siroheme diffusion extracellular to periplasm
   Siroheme [extracellular space] <=> Siroheme [periplasm]

973. Siroheme transport via ABC system, periplasmatic
   ATP [cytosol] + H2O [cytosol] + Siroheme [periplasm] => ADP [cytosol] + H+ [cytosol] + phosphate [cytosol] + Siroheme [cytosol]

974. simvastatin-acyl-glucuronide diffusion extracellular to periplasm
   simvastatin-acyl-glucuronide [extracellular space] <=> simvastatin-acyl-glucuronide [periplasm]

975. Glucuronate transport in via proton symport simvastatin-acyl-glucuronide, periplasmatic
   H+ [periplasm] + simvastatin-acyl-glucuronide [periplasm] => H+ [cytosol] + simvastatin-acyl-glucuronide [cytosol]

976. 2-Sulfamoylacetylphenol Glucuronide diffusion extracellular to periplasm
   2-Sulfamoylacetylphenol Glucuronide [extracellular space] <=> 2-Sulfamoylacetylphenol Glucuronide [periplasm]

977. Glucuronate transport in via proton symport 2-Sulfamoylacetylphenol Glucuronide, periplasmatic
   H+ [periplasm] + 2-Sulfamoylacetylphenol Glucuronide [periplasm] => H+ [cytosol] + 2-Sulfamoylacetylphenol Glucuronide [cytosol]

978. beta-glucuronidase reaction product export 2-Sulfamoylacetylphenol, periplasmatic
   2-Sulfamoylacetylphenol [cytosol] => 2-Sulfamoylacetylphenol [periplasm]

979. 2-Sulfamoylacetylphenol diffusion extracellular to periplasm
   2-Sulfamoylacetylphenol [extracellular space] <=> 2-Sulfamoylacetylphenol [periplasm]

980. beta-glucuronidase reaction product export simvastatin dihydroxy acid form, periplasmatic
   simvastatin dihydroxy acid form [cytosol] => simvastatin dihydroxy acid form [periplasm]

981. simvastatin dihydroxy acid form diffusion extracellular to periplasm
   simvastatin dihydroxy acid form [extracellular space] <=> simvastatin dihydroxy acid form [periplasm]

982. SN38 glucuronide diffusion extracellular to periplasm
   SN38 glucuronide [extracellular space] <=> SN38 glucuronide [periplasm]

983. Glucuronate transport in via proton symport SN38 glucuronide, periplasmatic
   H+ [periplasm] + SN38 glucuronide [periplasm] => H+ [cytosol] + SN38 glucuronide [cytosol]

984. beta-glucuronidase reaction product export SN-38 (active metabolite of irinotecan), periplasmatic
   SN-38 [cytosol] => SN-38 [periplasm]

985. SN-38 diffusion extracellular to periplasm
   SN-38 [extracellular space] <=> SN-38 [periplasm]

986. sulfate diffusion extracellular to periplasm
   sulfate [extracellular space] <=> sulfate [periplasm]

987. sulfate transport in via proton symport, periplasmatic
   H+ [periplasm] + sulfate [periplasm] <=> H+ [cytosol] + sulfate [cytosol]

988. sulfate transport via ABC system, periplasmatic, EC 3.6.3.25
   ATP [cytosol] + H2O [cytosol] + sulfate [periplasm] => ADP [cytosol] + H+ [cytosol] + phosphate [cytosol] + sulfate [cytosol]

989. Spermidine diffusion extracellular to periplasm
   Spermidine [extracellular space] <=> Spermidine [periplasm]

990. spermidine transport via ABC system, periplasmatic, EC 3.6.3.31
   ATP [cytosol] + H2O [cytosol] + Spermidine [periplasm] => ADP [cytosol] + H+ [cytosol] + phosphate [cytosol] + Spermidine [cytosol]

991. Sulfinpyrazone Glucuronide diffusion extracellular to periplasm
   Sulfinpyrazone Glucuronide [extracellular space] <=> Sulfinpyrazone Glucuronide [periplasm]

992. Glucuronate transport in via proton symport Sulfinpyrazone Glucuronide, periplasmatic
   H+ [periplasm] + Sulfinpyrazone Glucuronide [periplasm] => H+ [cytosol] + Sulfinpyrazone Glucuronide [cytosol]

993. Sulfinpyrazone Sulfone Glucuronide diffusion extracellular to periplasm
   Sulfinpyrazone Sulfone Glucuronide [extracellular space] <=> Sulfinpyrazone Sulfone Glucuronide [periplasm]

994. Glucuronate transport in via proton symport Sulfinpyrazone Sulfone Glucuronide, periplasmatic
   H+ [periplasm] + Sulfinpyrazone Sulfone Glucuronide [periplasm] => H+ [cytosol] + Sulfinpyrazone Sulfone Glucuronide [cytosol]

995. beta-glucuronidase reaction product export Sulfinpyrazone Sulfone, periplasmatic
   Sulfinpyrazone Sulfone [cytosol] => Sulfinpyrazone Sulfone [periplasm]

996. Sulfinpyrazone Sulfone diffusion extracellular to periplasm
   Sulfinpyrazone Sulfone [extracellular space] <=> Sulfinpyrazone Sulfone [periplasm]

997. beta-glucuronidase reaction product export Sulfinpyrazone, periplasmatic
   Sulfinpyrazone [cytosol] => Sulfinpyrazone [periplasm]

998. Sulfinpyrazone diffusion extracellular to periplasm
   Sulfinpyrazone [extracellular space] <=> Sulfinpyrazone [periplasm]

999. Sitagliptin M3 (Ether Glucuronide Conjugate Of A Hydroxylated Derivative) diffusion extracellular to periplasm
   Sitagliptin M3 (Ether Glucuronide Conjugate Of A Hydroxylated Derivative) [extracellular space] <=> Sitagliptin M3 (Ether Glucuronide Conjugate Of A Hydroxylated Derivative) [periplasm]

1000. Glucuronate transport in via proton symport Sitagliptin M3 (Ether Glucuronide Conjugate Of A Hydroxylated Derivative), periplasm... <Preview truncated at 128 characters>
   H+ [periplasm] + Sitagliptin M3 (Ether Glucuronide Conjugate Of A Hydroxylated Derivative) [periplasm] => H+ [cytosol] + Sitagliptin M3 (Ether Glucuronide Conjugate Of A Hydroxylated Derivative) [cytosol]

1001. Sitagliptin M4 (N-Carbomyl Glucuronide Conjugate) diffusion extracellular to periplasm
   Sitagliptin M4 (N-Carbomyl Glucuronide Conjugate) [extracellular space] <=> Sitagliptin M4 (N-Carbomyl Glucuronide Conjugate) [periplasm]

1002. Glucuronate transport in via proton symport Sitagliptin M4 (N-Carbomyl Glucuronide Conjugate), periplasmatic
   H+ [periplasm] + Sitagliptin M4 (N-Carbomyl Glucuronide Conjugate) [periplasm] => H+ [cytosol] + Sitagliptin M4 (N-Carbomyl Glucuronide Conjugate) [cytosol]

1003. beta-glucuronidase reaction product export Sitagliptin, periplasmatic
   Sitagliptin [cytosol] => Sitagliptin [periplasm]

1004. Sitagliptin diffusion extracellular to periplasm
   Sitagliptin [extracellular space] <=> Sitagliptin [periplasm]

1005. Stachyose diffusion extracellular to periplasm
   Stachyose [extracellular space] <=> Stachyose [periplasm]

1006. stachyose transport via ABC system (import), periplasmatic
   ATP [cytosol] + H2O [cytosol] + Stachyose [periplasm] => ADP [cytosol] + H+ [cytosol] + phosphate [cytosol] + Stachyose [cytosol]

1007. Sucrose diffusion extracellular to periplasm
   Sucrose [extracellular space] <=> Sucrose [periplasm]

1008. sucrose transport via PEP:Pyr PTS, periplasmatic
   Phosphoenolpyruvate [cytosol] + Sucrose [periplasm] => Pyruvate [cytosol] + Sucrose 6-phosphate [cytosol]

1009. sulfoacetate diffusion extracellular to periplasm
   sulfoacetate [extracellular space] <=> sulfoacetate [periplasm]

1010. sulfoacetate transport via ABC system, periplasmatic
   ATP [cytosol] + H2O [cytosol] + sulfoacetate [periplasm] => ADP [cytosol] + H+ [cytosol] + phosphate [cytosol] + sulfoacetate [cytosol]

1011. S-4-Hydroxywarfarin Glucuronate diffusion extracellular to periplasm
   S-4-Hydroxywarfarin Glucuronate [extracellular space] <=> S-4-Hydroxywarfarin Glucuronate [periplasm]

1012. Glucuronate transport in via proton symport S-4-Hydroxywarfarin Glucuronate, periplasmatic
   S-4-Hydroxywarfarin Glucuronate [periplasm] + H+ [periplasm] => S-4-Hydroxywarfarin Glucuronate [cytosol] + H+ [cytosol]

1013. beta-glucuronidase reaction product export S-4-Hydroxywarfarin, periplasmatic
   S-4-Hydroxywarfarin [cytosol] => S-4-Hydroxywarfarin [periplasm]

1014. S-4-Hydroxywarfarin diffusion extracellular to periplasm
   S-4-Hydroxywarfarin [extracellular space] <=> S-4-Hydroxywarfarin [periplasm]

1015. S-6-Hydroxywarfarin Glucuronate diffusion extracellular to periplasm
   S-6-Hydroxywarfarin Glucuronate [extracellular space] <=> S-6-Hydroxywarfarin Glucuronate [periplasm]

1016. Glucuronate transport in via proton symport S-6-Hydroxywarfarin Glucuronate, periplasmatic
   S-6-Hydroxywarfarin Glucuronate [periplasm] + H+ [periplasm] => S-6-Hydroxywarfarin Glucuronate [cytosol] + H+ [cytosol]

1017. beta-glucuronidase reaction product export S-6-Hydroxywarfarin, periplasmatic
   S-6-Hydroxywarfarin [cytosol] => S-6-Hydroxywarfarin [periplasm]

1018. S-6-Hydroxywarfarin diffusion extracellular to periplasm
   S-6-Hydroxywarfarin [extracellular space] <=> S-6-Hydroxywarfarin [periplasm]

1019. D-Tagaturonate diffusion extracellular to periplasm
   D-Tagaturonate [extracellular space] <=> D-Tagaturonate [periplasm]

1020. D-Tagaturonate transport via ABC system, periplasmatic
   ATP [cytosol] + H2O [cytosol] + D-Tagaturonate [periplasm] => ADP [cytosol] + H+ [cytosol] + phosphate [cytosol] + D-Tagaturonate [cytosol]

1021. N-(2-Methyl-3-Chlorophenyl)-Anthranilic Acid diffusion extracellular to periplasm
   N-(2-Methyl-3-Chlorophenyl)-Anthranilic Acid [extracellular space] <=> N-(2-Methyl-3-Chlorophenyl)-Anthranilic Acid [periplasm]

1022. Glucuronate transport in via proton symport N-(2-Methyl-3-Chlorophenyl)-Anthranilic Acid, periplasmatic
   H+ [periplasm] + N-(2-Methyl-3-Chlorophenyl)-Anthranilic Acid [periplasm] => H+ [cytosol] + N-(2-Methyl-3-Chlorophenyl)-Anthranilic Acid [cytosol]

1023. Taurine diffusion extracellular to periplasm
   Taurine [extracellular space] <=> Taurine [periplasm]

1024. taurine transport via ABC system, periplasmatic, EC 3.6.3.36
   ATP [cytosol] + H2O [cytosol] + Taurine [periplasm] => ADP [cytosol] + H+ [cytosol] + phosphate [cytosol] + Taurine [cytosol]

1025. Taurocholate diffusion extracellular to periplasm
   taurocholate [extracellular space] <=> taurocholate [periplasm]

1026. taurochenodeoxycholate diffusion extracellular to periplasm
   taurochenodeoxycholate [extracellular space] <=> taurochenodeoxycholate [periplasm]

1027. Taurodeoxycholic acid diffusion extracellular to periplasm
   Taurodeoxycholic acid [extracellular space] <=> Taurodeoxycholic acid [periplasm]

1028. Troglitazone Glucuronide diffusion extracellular to periplasm
   Troglitazone Glucuronide [extracellular space] <=> Troglitazone Glucuronide [periplasm]

1029. Glucuronate transport in via proton symport Troglitazone Glucuronide, periplasmatic
   H+ [periplasm] + Troglitazone Glucuronide [periplasm] => H+ [cytosol] + Troglitazone Glucuronide [cytosol]

1030. beta-glucuronidase reaction product export Troglitazone, periplasmatic
   Troglitazone [cytosol] => Troglitazone [periplasm]

1031. Troglitazone diffusion extracellular to periplasm
   Troglitazone [extracellular space] <=> Troglitazone [periplasm]

1032. Tetrahydrofolate secretion, periplasmatic
   5,6,7,8-Tetrahydrofolate [cytosol] => 5,6,7,8-Tetrahydrofolate [periplasm]

1033. 5,6,7,8-Tetrahydrofolate diffusion extracellular to periplasm
   5,6,7,8-Tetrahydrofolate [extracellular space] <=> 5,6,7,8-Tetrahydrofolate [periplasm]

1034. Thiamin diffusion extracellular to periplasm
   Thiamin [extracellular space] <=> Thiamin [periplasm]

1035. thiamine transport via ABC system, periplasmatic
   ATP [cytosol] + H2O [cytosol] + Thiamin [periplasm] => ADP [cytosol] + H+ [cytosol] + phosphate [cytosol] + Thiamin [cytosol]

1036. Thiamine Transport in via Proton Antiport, periplasmatic
   H+ [cytosol] + Thiamin [periplasm] <=> H+ [periplasm] + Thiamin [cytosol]

1037. L-threonine diffusion extracellular to periplasm
   L-threonine [extracellular space] <=> L-threonine [periplasm]

1038. L-threonine reversible transport via proton symport, periplasmatic
   H+ [periplasm] + L-threonine [periplasm] <=> H+ [cytosol] + L-threonine [cytosol]

1039. beta-glucuronidase reaction product export thiomethyl-sulphoxide-conjugate-acetaminophen, periplasmatic
   thiomethyl-sulphoxide-conjugate-acetaminophen [cytosol] => thiomethyl-sulphoxide-conjugate-acetaminophen [periplasm]

1040. thiomethyl-sulphoxide-conjugate-acetaminophen diffusion extracellular to periplasm
   thiomethyl-sulphoxide-conjugate-acetaminophen [extracellular space] <=> thiomethyl-sulphoxide-conjugate-acetaminophen [periplasm]

1041. Thymidine diffusion extracellular to periplasm
   Thymidine [extracellular space] <=> Thymidine [periplasm]

1042. Thymidine Transport in via Proton Symport Reversible, periplasmatic
   H+ [periplasm] + Thymidine [periplasm] <=> H+ [cytosol] + Thymidine [cytosol]

1043. beta-glucuronidase reaction product export Tolfenamic Acid 1A, periplasmatic
   Tolfenamic Acid 1A [cytosol] => Tolfenamic Acid 1A [periplasm]

1044. Tolfenamic Acid 1A diffusion extracellular to periplasm
   Tolfenamic Acid 1A [extracellular space] <=> Tolfenamic Acid 1A [periplasm]

1045. beta-glucuronidase reaction product export Tolfenamic Acid 1B, periplasmatic
   Tolfenamic Acid 1B [cytosol] => Tolfenamic Acid 1B [periplasm]

1046. Tolfenamic Acid 1B diffusion extracellular to periplasm
   Tolfenamic Acid 1B [extracellular space] <=> Tolfenamic Acid 1B [periplasm]

1047. beta-glucuronidase reaction product export Tolfenamic Acid 1X, periplasmatic
   Tolfenamic Acid 1X [cytosol] => Tolfenamic Acid 1X [periplasm]

1048. Tolfenamic Acid 1X diffusion extracellular to periplasm
   Tolfenamic Acid 1X [extracellular space] <=> Tolfenamic Acid 1X [periplasm]

1049. beta-glucuronidase reaction product export Tolfenamic Acid 2A, periplasmatic
   Tolfenamic Acid 2A [cytosol] => Tolfenamic Acid 2A [periplasm]

1050. Tolfenamic Acid 2A diffusion extracellular to periplasm
   Tolfenamic Acid 2A [extracellular space] <=> Tolfenamic Acid 2A [periplasm]

1051. beta-glucuronidase reaction product export Tolfenamic Acid 2, periplasmatic
   Tolfenamic Acid 2 [cytosol] => Tolfenamic Acid 2 [periplasm]

1052. Tolfenamic Acid 2 diffusion extracellular to periplasm
   Tolfenamic Acid 2 [extracellular space] <=> Tolfenamic Acid 2 [periplasm]

1053. beta-glucuronidase reaction product export Tolfenamic Acid 3, periplasmatic
   Tolfenamic Acid 3 [cytosol] => Tolfenamic Acid 3 [periplasm]

1054. Tolfenamic Acid 3 diffusion extracellular to periplasm
   Tolfenamic Acid 3 [extracellular space] <=> Tolfenamic Acid 3 [periplasm]

1055. beta-glucuronidase reaction product export Tolfenamic Acid 4, periplasmatic
   Tolfenamic Acid 4 [cytosol] => Tolfenamic Acid 4 [periplasm]

1056. Tolfenamic Acid 4 diffusion extracellular to periplasm
   Tolfenamic Acid 4 [extracellular space] <=> Tolfenamic Acid 4 [periplasm]

1057. N-(2-Hydroxymethyl-3-Chlorophenyl)-Anthranilic Acid  diffusion extracellular to periplasm
   N-(2-Hydroxymethyl-3-Chlorophenyl)-Anthranilic Acid [extracellular space] <=> N-(2-Hydroxymethyl-3-Chlorophenyl)-Anthranilic Acid [periplasm]

1058. Glucuronate transport in via proton symport N-(2-Hydroxymethyl-3-Chlorophenyl)-Anthranilic Acid, periplasmatic
   H+ [periplasm] + N-(2-Hydroxymethyl-3-Chlorophenyl)-Anthranilic Acid [periplasm] => H+ [cytosol] + N-(2-Hydroxymethyl-3-Chlorophenyl)-Anthranilic Acid [cytosol]

1059. N-(2-Hydroxymethyl-3-Chloro-4-Hydroxyphenyl)-Anthranilic Acid  diffusion extracellular to periplasm
   N-(2-Hydroxymethyl-3-Chloro-4-Hydroxyphenyl)-Anthranilic Acid [extracellular space] <=> N-(2-Hydroxymethyl-3-Chloro-4-Hydroxyphenyl)-Anthranilic Acid [periplasm]

1060. Glucuronate transport in via proton symport N-(2-Hydroxymethyl-3-Chloro-4-Hydroxyphenyl)-Anthranilic Acid, periplasmatic
   H+ [periplasm] + N-(2-Hydroxymethyl-3-Chloro-4-Hydroxyphenyl)-Anthranilic Acid [periplasm] => H+ [cytosol] + N-(2-Hydroxymethyl-3-Chloro-4-Hydroxyphenyl)-Anthranilic Acid [cytosol]

1061. N-(2-Formyl-3-Chlorophenyl) Anthranilic Acid  diffusion extracellular to periplasm
   N-(2-Formyl-3-Chlorophenyl) Anthranilic Acid [extracellular space] <=> N-(2-Formyl-3-Chlorophenyl) Anthranilic Acid [periplasm]

1062. Glucuronate transport in via proton symport N-(2-Formyl-3-Chlorophenyl) Anthranilic Acid, periplasmatic
   H+ [periplasm] + N-(2-Formyl-3-Chlorophenyl) Anthranilic Acid [periplasm] => H+ [cytosol] + N-(2-Formyl-3-Chlorophenyl) Anthranilic Acid [cytosol]

1063. Tolfenamic Acid M4A diffusion extracellular to periplasm
   Tolfenamic Acid M4A [extracellular space] <=> Tolfenamic Acid M4A [periplasm]

1064. Glucuronate transport in via proton symport Tolfenamic Acid M4A, periplasmatic
   H+ [periplasm] + Tolfenamic Acid M4A [periplasm] => H+ [cytosol] + Tolfenamic Acid M4A [cytosol]

1065. N-(2-Methyl-3- Chloro-4-Hydroxyphenyl)-Anthranilic Acid  diffusion extracellular to periplasm
   N-(2-Methyl-3- Chloro-4-Hydroxyphenyl)-Anthranilic Acid [extracellular space] <=> N-(2-Methyl-3- Chloro-4-Hydroxyphenyl)-Anthranilic Acid [periplasm]

1066. Glucuronate transport in via proton symport N-(2-Methyl-3- Chloro-4-Hydroxyphenyl)-Anthranilic Acid, periplasmatic
   H+ [periplasm] + N-(2-Methyl-3- Chloro-4-Hydroxyphenyl)-Anthranilic Acid [periplasm] => H+ [cytosol] + N-(2-Methyl-3- Chloro-4-Hydroxyphenyl)-Anthranilic Acid [cytosol]

1067. Tolfenamic Acid M5A diffusion extracellular to periplasm
   Tolfenamic Acid M5A [extracellular space] <=> Tolfenamic Acid M5A [periplasm]

1068. Glucuronate transport in via proton symport Tolfenamic Acid M5A, periplasmatic
   H+ [periplasm] + Tolfenamic Acid M5A [periplasm] => H+ [cytosol] + Tolfenamic Acid M5A [cytosol]

1069. Tolfenamic Acid M5B diffusion extracellular to periplasm
   Tolfenamic Acid M5B [extracellular space] <=> Tolfenamic Acid M5B [periplasm]

1070. Glucuronate transport in via proton symport Tolfenamic Acid M5B, periplasmatic
   H+ [periplasm] + Tolfenamic Acid M5B [periplasm] => H+ [cytosol] + Tolfenamic Acid M5B [cytosol]

1071. N-(2-Methyl-3-Chloro-5-Hydroxyphenyl)-Anthranilic Acid  diffusion extracellular to periplasm
   N-(2-Methyl-3-Chloro-5-Hydroxyphenyl)-Anthranilic Acid [extracellular space] <=> N-(2-Methyl-3-Chloro-5-Hydroxyphenyl)-Anthranilic Acid [periplasm]

1072. Glucuronate transport in via proton symport N-(2-Methyl-3-Chloro-5-Hydroxyphenyl)-Anthranilic Acid, periplasmatic
   H+ [periplasm] + N-(2-Methyl-3-Chloro-5-Hydroxyphenyl)-Anthranilic Acid [periplasm] => H+ [cytosol] + N-(2-Methyl-3-Chloro-5-Hydroxyphenyl)-Anthranilic Acid [cytosol]

1073. beta-glucuronidase reaction product export N-(2-Methyl-3-Chloro-5-Hydroxyphenyl)-Anthranilic Acid, periplasmatic
   N-(2-Methyl-3-Chloro-5-Hydroxyphenyl)-Anthranilic Acid [cytosol] => N-(2-Methyl-3-Chloro-5-Hydroxyphenyl)-Anthranilic Acid [periplasm]

1074. N-(2-Carboxy-3-Chlorophenyl)-Anthranilic Acid  diffusion extracellular to periplasm
   N-(2-Carboxy-3-Chlorophenyl)-Anthranilic Acid [extracellular space] <=> N-(2-Carboxy-3-Chlorophenyl)-Anthranilic Acid [periplasm]

1075. Glucuronate transport in via proton symport N-(2-Carboxy-3-Chlorophenyl)-Anthranilic Acid, periplasmatic
   H+ [periplasm] + N-(2-Carboxy-3-Chlorophenyl)-Anthranilic Acid [periplasm] => H+ [cytosol] + N-(2-Carboxy-3-Chlorophenyl)-Anthranilic Acid [cytosol]

1076. N-(2-Methyl-3-Chloro-4-Metoxyphenyl)-Anthranilic Acid  diffusion extracellular to periplasm
   N-(2-Methyl-3-Chloro-4-Metoxyphenyl)-Anthranilic Acid [extracellular space] <=> N-(2-Methyl-3-Chloro-4-Metoxyphenyl)-Anthranilic Acid [periplasm]

1077. Glucuronate transport in via proton symport N-(2-Methyl-3-Chloro-4-Metoxyphenyl)-Anthranilic Acid, periplasmatic
   H+ [periplasm] + N-(2-Methyl-3-Chloro-4-Metoxyphenyl)-Anthranilic Acid [periplasm] => H+ [cytosol] + N-(2-Methyl-3-Chloro-4-Metoxyphenyl)-Anthranilic Acid [cytosol]

1078. beta-glucuronidase reaction product export Tolfenamic Acid, periplasmatic
   Tolfenamic Acid [cytosol] => Tolfenamic Acid [periplasm]

1079. Tolfenamic Acid diffusion extracellular to periplasm
   Tolfenamic Acid [extracellular space] <=> Tolfenamic Acid [periplasm]

1080. Telmisartan Glucuronide diffusion extracellular to periplasm
   Telmisartan Glucuronide [extracellular space] <=> Telmisartan Glucuronide [periplasm]

1081. Glucuronate transport in via proton symport Telmisartan Glucuronide, periplasmatic
   H+ [periplasm] + Telmisartan Glucuronide [periplasm] => H+ [cytosol] + Telmisartan Glucuronide [cytosol]

1082. beta-glucuronidase reaction product export Telmisartan, periplasmatic
   Telmisartan [cytosol] => Telmisartan [periplasm]

1083. Telmisartan diffusion extracellular to periplasm
   Telmisartan [extracellular space] <=> Telmisartan [periplasm]

1084. beta-glucuronidase reaction product export thiomethyl-conjugate-acetaminophen, periplasmatic
   thiomethyl-conjugate-acetaminophen [cytosol] => thiomethyl-conjugate-acetaminophen [periplasm]

1085. thiomethyl-conjugate-acetaminophen diffusion extracellular to periplasm
   thiomethyl-conjugate-acetaminophen [extracellular space] <=> thiomethyl-conjugate-acetaminophen [periplasm]

1086. Trimethylamine N-oxide diffusion extracellular to periplasm
   Trimethylamine N-oxide [extracellular space] <=> Trimethylamine N-oxide [periplasm]

1087. trimethylamine diffusion extracellular to periplasm
   trimethylamine [extracellular space] <=> trimethylamine [periplasm]

1088. Tolcapone N-Acetyl Amino Glucuronide diffusion extracellular to periplasm
   Tolcapone N-Acetyl Amino Glucuronide [extracellular space] <=> Tolcapone N-Acetyl Amino Glucuronide [periplasm]

1089. Glucuronate transport in via proton symport Tolcapone N-Acetyl Amino Glucuronide, periplasmatic
   H+ [periplasm] + Tolcapone N-Acetyl Amino Glucuronide [periplasm] => H+ [cytosol] + Tolcapone N-Acetyl Amino Glucuronide [cytosol]

1090. beta-glucuronidase reaction product export Tolcapone N-Acetyl Amino Metabolite, periplasmatic
   Tolcapone N-Acetyl Amino Metabolite [cytosol] => Tolcapone N-Acetyl Amino Metabolite [periplasm]

1091. Tolcapone N-Acetyl Amino Metabolite diffusion extracellular to periplasm
   Tolcapone N-Acetyl Amino Metabolite [extracellular space] <=> Tolcapone N-Acetyl Amino Metabolite [periplasm]

1092. Tolcapone Amine Glucuronide diffusion extracellular to periplasm
   Tolcapone Amine Glucuronide [extracellular space] <=> Tolcapone Amine Glucuronide [periplasm]

1093. Glucuronate transport in via proton symport Tolcapone Amine Glucuronide, periplasmatic
   H+ [periplasm] + Tolcapone Amine Glucuronide [periplasm] => H+ [cytosol] + Tolcapone Amine Glucuronide [cytosol]

1094. beta-glucuronidase reaction product export Tolcapone Amine Derivative, periplasmatic
   Tolcapone Amine Derivative [cytosol] => Tolcapone Amine Derivative [periplasm]

1095. Tolcapone Amine Derivative diffusion extracellular to periplasm
   Tolcapone Amine Derivative [extracellular space] <=> Tolcapone Amine Derivative [periplasm]

1096. Tolcapone 3-Beta-D-Glucuronide diffusion extracellular to periplasm
   Tolcapone 3-Beta-D-Glucuronide [extracellular space] <=> Tolcapone 3-Beta-D-Glucuronide [periplasm]

1097. Glucuronate transport in via proton symport Tolcapone 3-Beta-D-Glucuronide, periplasmatic
   H+ [periplasm] + Tolcapone 3-Beta-D-Glucuronide [periplasm] => H+ [cytosol] + Tolcapone 3-Beta-D-Glucuronide [cytosol]

1098. beta-glucuronidase reaction product export Tolcapone?Ñ?è, periplasmatic
   Tolcapone [cytosol] => Tolcapone [periplasm]

1099. Tolcapone?Ñ?è diffusion extracellular to periplasm
   Tolcapone [extracellular space] <=> Tolcapone [periplasm]

1100. beta-glucuronidase reaction product export Tempol Hydroxylamine, periplasmatic
   Tempol Hydroxylamine [cytosol] => Tempol Hydroxylamine [periplasm]

1101. Tempol Hydroxylamine diffusion extracellular to periplasm
   Tempol Hydroxylamine [extracellular space] <=> Tempol Hydroxylamine [periplasm]

1102. Tempol 1-O-Glucuronide And 4-O-Glucoside diffusion extracellular to periplasm
   Tempol 1-O-Glucuronide And 4-O-Glucoside [extracellular space] <=> Tempol 1-O-Glucuronide And 4-O-Glucoside [periplasm]

1103. Glucuronate transport in via proton symport Tempol 1-O-Glucuronide And 4-O-Glucoside, periplasmatic
   H+ [periplasm] + Tempol 1-O-Glucuronide And 4-O-Glucoside [periplasm] => H+ [cytosol] + Tempol 1-O-Glucuronide And 4-O-Glucoside [cytosol]

1104. Tempol 4-O-Glucuronide diffusion extracellular to periplasm
   Tempol 4-O-Glucuronide [extracellular space] <=> Tempol 4-O-Glucuronide [periplasm]

1105. Glucuronate transport in via proton symport Tempol 4-O-Glucuronide, periplasmatic
   H+ [periplasm] + Tempol 4-O-Glucuronide [periplasm] => H+ [cytosol] + Tempol 4-O-Glucuronide [cytosol]

1106. beta-glucuronidase reaction product export Tempol 4-O-Glucoside, periplasmatic
   Tempol 4-O-Glucoside [cytosol] => Tempol 4-O-Glucoside [periplasm]

1107. Tempol 4-O-Glucoside diffusion extracellular to periplasm
   Tempol 4-O-Glucoside [extracellular space] <=> Tempol 4-O-Glucoside [periplasm]

1108. Trehalose diffusion extracellular to periplasm
   Trehalose [extracellular space] <=> Trehalose [periplasm]

1109. trehalose transport via PEP:Pyr PTS, periplasmatic, EC 2.7.1.69
   Phosphoenolpyruvate [cytosol] + Trehalose [periplasm] => Pyruvate [cytosol] + alpha,alpha-Trehalose 6-phosphate [cytosol]

1110. L-tryptophan diffusion extracellular to periplasm
   L-tryptophan [extracellular space] <=> L-tryptophan [periplasm]

1111. L-tryptophan reversible transport via proton symport, periplasmatic
   H+ [periplasm] + L-tryptophan [periplasm] <=> H+ [cytosol] + L-tryptophan [cytosol]

1112. thiomethyl-sulphoxide-acetaminophen-glucuronide diffusion extracellular to periplasm
   thiomethyl-sulphoxide-acetaminophen-glucuronide [extracellular space] <=> thiomethyl-sulphoxide-acetaminophen-glucuronide [periplasm]

1113. Glucuronate transport in via proton symport thiomethyl-sulphoxide-acetaminophen-glucuronide, periplasmatic
   H+ [periplasm] + thiomethyl-sulphoxide-acetaminophen-glucuronide [periplasm] => H+ [cytosol] + thiomethyl-sulphoxide-acetaminophen-glucuronide [cytosol]

1114. thiosulfate(2-) diffusion extracellular to periplasm
   thiosulfate(2-) [extracellular space] <=> thiosulfate(2-) [periplasm]

1115. thiosulfate transport via ABC system, periplasmatic, EC 3.6.3.25
   ATP [cytosol] + H2O [cytosol] + thiosulfate(2-) [periplasm] => ADP [cytosol] + H+ [cytosol] + phosphate [cytosol] + thiosulfate(2-) [cytosol]

1116. tetradecanoate (n-C14:0) diffusion extracellular to periplasm
   tetradecanoate (n-C14:0) [extracellular space] <=> tetradecanoate (n-C14:0) [periplasm]

1117. Tetradecanoate transport via proton symport, periplasmatic
   H+ [periplasm] + tetradecanoate (n-C14:0) [periplasm] => H+ [cytosol] + tetradecanoate (n-C14:0) [cytosol]

1118. L-tyrosine diffusion extracellular to periplasm
   L-tyrosine [extracellular space] <=> L-tyrosine [periplasm]

1119. L-tyrosine reversible transport via proton symport, periplasmatic
   H+ [periplasm] + L-tyrosine [periplasm] <=> H+ [cytosol] + L-tyrosine [cytosol]

1120. uracil diffusion extracellular to periplasm
   uracil [extracellular space] <=> uracil [periplasm]

1121. uracil transport in via proton symport, periplasmatic
   H+ [periplasm] + uracil [periplasm] => H+ [cytosol] + uracil [cytosol]

1122. Uridine diffusion extracellular to periplasm
   Uridine [extracellular space] <=> Uridine [periplasm]

1123. Uridine Transport in via Proton Symport Reversible, periplasmatic
   H+ [periplasm] + Uridine [periplasm] <=> H+ [cytosol] + Uridine [cytosol]

1124. L-valine diffusion extracellular to periplasm
   L-valine [extracellular space] <=> L-valine [periplasm]

1125. L-valine transport via ABC system, periplasmatic
   ATP [cytosol] + H2O [cytosol] + L-valine [periplasm] => ADP [cytosol] + H+ [cytosol] + phosphate [cytosol] + L-valine [cytosol]

1126. L-valine reversible transport via proton symport, periplasmatic
   H+ [periplasm] + L-valine [periplasm] <=> H+ [cytosol] + L-valine [cytosol]

1127. Xanthine diffusion extracellular to periplasm
   Xanthine [extracellular space] <=> Xanthine [periplasm]

1128. xanthine transport in via proton symport, periplasmatic
   H+ [periplasm] + Xanthine [periplasm] => H+ [cytosol] + Xanthine [cytosol]

1129. xanthosine diffusion extracellular to periplasm
   xanthosine [extracellular space] <=> xanthosine [periplasm]

1130. Xanthosine transport via proton symport (periplasm), periplasmatic
   H+ [periplasm] + xanthosine [periplasm] <=> H+ [cytosol] + xanthosine [cytosol]

1131. aldehydo-D-xylose diffusion extracellular to periplasm
   aldehydo-D-xylose [extracellular space] <=> aldehydo-D-xylose [periplasm]

1132. D-xylose transport via ABC system, periplasmatic
   ATP [cytosol] + H2O [cytosol] + aldehydo-D-xylose [periplasm] => ADP [cytosol] + H+ [cytosol] + phosphate [cytosol] + aldehydo-D-xylose [cytosol]

1133. D-Xylose Reversible Transport, periplasmatic
   aldehydo-D-xylose [periplasm] <=> aldehydo-D-xylose [cytosol]

1134. Zinc diffusion extracellular to periplasm
   Zinc [extracellular space] <=> Zinc [periplasm]

1135. zinc transport via ABC system, periplasmatic, EC 3.6.3.5
   ATP [cytosol] + H2O [cytosol] + Zinc [periplasm] => ADP [cytosol] + H+ [cytosol] + phosphate [cytosol] + Zinc [cytosol]